Hyaluronan metabolism in Streptococcus pneumoniae GA58581
Subsystem of AGORA2 Streptococcus pneumoniae GA58581, a genome-scale metabolic model of Streptococcus pneumoniae GA58581, version 2.01. It holds 3 reactions.

reaction | equation | compartment | EC | gene rule | PMID
beta-glucuronidase, hyaluronan degradation | Water + hyaluronan => D-glucuronate + hyaluronan degradation product 1 | extracellular space | 3.2.1.31 | - | -
beta-N-acetylhexosaminidase, hyaluronan degradation | Water + hyaluronan degradation product 1 => N-acetyl-D-glucosamine + hyaluronan biosynthesis, precursor 1 | extracellular space | 3.2.1.52 | - | -
beta-glucuronidase, hyaluronan degradation | 2 Water + hyaluronan biosynthesis, precursor 1 => N-acetyl-D-glucosamine + D-glucuronate | extracellular space | 3.2.1.31 | - | -